One subsystem of filtered-Reactions.tbl (DriesClose/Validation-PaRMMoSaHN), a genome-scale metabolic model of an organism or community that the file does not name: 7 reactions and 3 genes.

reaction | equation | compartment | EC | gene rule | PMID
L-Cysteine hydrogen-sulfide-lyase (deaminating; pyruvate-forming) | H2O + L-Cysteine => H+ + Pyruvate + NH3 + H2S | cytosol | 4.4.1.1, 4.2.1.15 | KDHFCO_00490 or KDHFCO_09215 or KDHFCO_11355 | -
L-Cystine L-Cysteine-lyase (deaminating) | H2O + L-Cystine <=> Pyruvate + NH3 + Thiocysteine | cytosol | 4.4.1.1, 4.2.1.15 | KDHFCO_00490 or KDHFCO_09215 or KDHFCO_11355 | -
Cystathionine L-homocysteine-lyase (deaminating) | H2O + Cystathionine => Pyruvate + NH3 + Homocysteine | cytosol | 4.4.1.13, 4.4.1.6, 4.4.1.8 | KDHFCO_00490 or KDHFCO_09215 | -
Selenocystathionine L-homocysteine-lyase (deaminating) | H2O + Selenocystathionine => Pyruvate + NH3 + Selenohomocysteine | cytosol | 4.4.1.13, 4.4.1.6, 4.4.1.8 | KDHFCO_00490 or KDHFCO_09215 | -
S-Alkyl-L-cysteine alkylthiol-lyase (deaminating) | H2O + H+ + S-Alkyl-L-cysteine => Pyruvate + NH3 + Alkyl thiol | cytosol | 4.4.1.13, 4.4.1.6, 4.4.1.8 | KDHFCO_00490 or KDHFCO_09215 | -
RS-CH2-CH(NH3+)COO- thiol-lyase (deaminating) | H2O + H+ + S-Aryl-L-cysteine => Pyruvate + NH3 + RSH | cytosol | 4.4.1.13, 4.4.1.6, 4.4.1.8 | KDHFCO_00490 or KDHFCO_09215 | -
L-cystathionine L-homocysteine-lyase (deaminating; pyruvate-forming) | H2O + (2R)-2-azaniumyl-4-{[(2R)-2-azaniumyl-2-carboxylatoethyl]sulfanyl}butanoate => Pyruvate + NH3 + Homocysteine | cytosol | 4.4.1.13, 4.4.1.6, 4.4.1.8 | KDHFCO_00490 or KDHFCO_09215 | -

Genes: KDHFCO_00490, KDHFCO_09215, KDHFCO_11355

Subsystem: glucosinolate biosynthesis from homomethionine